model_modified (SysBioChalmers/EnzymeConstrained_humanModels): Fatty acid biosynthesis (even-chain)
Organism: Homo sapiens
30 reactions and 5 genes.

1. HMR_2152, EC 2.3.1.85, 2.3.1.179
   acetyl-[ACP] + malonyl-[ACP] -> [ACP] + acetoacetyl-[ACP] + CO2  (cytosol)
   Genes: OXSM or FASN

2. HMR_2153, EC 2.3.1.85, 2.3.1.86, 1.1.1.100
   acetoacetyl-[ACP] + H+ + NADPH -> (R)-3-hydroxybutanoyl-[ACP] + NADP+  (cytosol)
   Genes: FASN

3. HMR_2154, EC 2.3.1.85, 4.2.1.59
   (R)-3-hydroxybutanoyl-[ACP] -> but-2-enoyl-[ACP] + H2O  (cytosol)
   Genes: FASN

4. HMR_2155, EC 2.1.3.85, 1.3.1.39
   but-2-enoyl-[ACP] + H+ + NADPH -> butyryl-[ACP] + NADP+  (cytosol)
   Genes: PECR or MECR or FASN

5. HMR_2156, EC 2.3.1.85, 2.3.1.41, 2.3.1.179
   butyryl-[ACP] + malonyl-[ACP] -> [ACP] + 3-oxohexanoyl-[ACP] + CO2  (cytosol)
   Genes: OXSM or FASN

6. HMR_2157, EC 2.3.1.85, 2.3.1.86, 1.1.1.100
   3-oxohexanoyl-[ACP] + H+ + NADPH -> D-3-hydroxyhexanoyl-[ACP] + NADP+  (cytosol)
   Genes: FASN

7. HMR_2158, EC 2.3.1.85, 4.2.1.59
   D-3-hydroxyhexanoyl-[ACP] -> (2E)-hexenoyl-[ACP] + H2O  (cytosol)
   Genes: FASN

8. HMR_2159, EC 2.3.1.85, 1.3.1.39
   (2E)-hexenoyl-[ACP] + H+ + NADPH -> hexanoyl-[ACP] + NADP+  (cytosol)
   Genes: FASN

9. HMR_2160, EC 2.3.1.85, 2.3.1.41, 2.3.1.179
   hexanoyl-[ACP] + malonyl-[ACP] -> [ACP] + 3-oxooctanoyl-[ACP] + CO2  (cytosol)
   Genes: OXSM or FASN

10. HMR_2161, EC 2.3.1.85, 2.3.1.86, 1.1.1.100
   3-oxooctanoyl-[ACP] + H+ + NADPH -> (R)-3-hydroxyoctanoyl-[ACP] + NADP+  (cytosol)
   Genes: FASN

11. HMR_2162, EC 2.3.1.85, 4.2.1.59
   (R)-3-hydroxyoctanoyl-[ACP] -> (2E)-octenoyl-[ACP] + H2O  (cytosol)
   Genes: FASN

12. HMR_2163, EC 2.3.1.85, 1.3.1.39
   (2E)-octenoyl-[ACP] + H+ + NADPH -> NADP+ + octanoyl-[ACP]  (cytosol)
   Genes: FASN

13. HMR_2164, EC 2.3.1.85, 2.3.1.41, 2.3.1.179
   malonyl-[ACP] + octanoyl-[ACP] -> [ACP] + 3-oxodecanoyl-[ACP] + CO2  (cytosol)
   Genes: OXSM or FASN

14. HMR_2165, EC 2.3.1.85, 2.3.1.86, 1.1.1.100
   3-oxodecanoyl-[ACP] + H+ + NADPH -> (R)-3-hydroxydecanoyl-[ACP] + NADP+  (cytosol)
   Genes: FASN

15. HMR_2166, EC 2.3.1.85, 4.2.1.59
   (R)-3-hydroxydecanoyl-[ACP] -> (2E)-decenoyl-[ACP] + H2O  (cytosol)
   Genes: FASN

16. HMR_2167, EC 2.3.1.85, 1.3.1.39
   (2E)-decenoyl-[ACP] + H+ + NADPH -> decanoyl-[ACP] + NADP+  (cytosol)
   Genes: FASN

17. HMR_2168, EC 2.3.1.85, 2.3.1.41, 2.3.1.179
   decanoyl-[ACP] + malonyl-[ACP] -> [ACP] + 3-oxododecanoyl-[ACP] + CO2  (cytosol)
   Genes: OXSM or FASN

18. HMR_2169, EC 2.3.1.85, 2.3.1.86, 1.1.1.100
   3-oxododecanoyl-[ACP] + H+ + NADPH -> D-3-hydroxydodecanoyl-[ACP] + NADP+  (cytosol)
   Genes: FASN

19. HMR_2170, EC 2.3.1.85, 4.2.1.59
   D-3-hydroxydodecanoyl-[ACP] -> (2E)-dodecenoyl-[ACP] + H2O  (cytosol)
   Genes: FASN

20. HMR_2171, EC 2.3.1.85, 1.3.1.39
   (2E)-dodecenoyl-[ACP] + H+ + NADPH -> dodecanoyl-[ACP] + NADP+  (cytosol)
   Genes: FASN

21. HMR_2173, EC 2.3.1.85, 2.3.1.41, 2.3.1.179
   dodecanoyl-[ACP] + malonyl-[ACP] -> [ACP] + 3-oxotetradecanoyl-[ACP] + CO2  (cytosol)
   Genes: OXSM or FASN

22. HMR_2174, EC 2.3.1.85, 2.3.1.86, 1.1.1.100
   3-oxotetradecanoyl-[ACP] + H+ + NADPH -> HMA + NADP+  (cytosol)
   Genes: FASN

23. HMR_2175, EC 2.3.1.85, 4.2.1.59
   HMA -> (2E)-tetradecenoyl-[ACP] + H2O  (cytosol)
   Genes: FASN

24. HMR_2176, EC 2.3.1.85, 1.3.1.39
   (2E)-tetradecenoyl-[ACP] + H+ + NADPH -> NADP+ + tetradecanoyl-[ACP]  (cytosol)
   Genes: FASN

25. HMR_2178, EC 2.3.1.85, 2.3.1.41, 2.3.1.179
   malonyl-[ACP] + tetradecanoyl-[ACP] -> [ACP] + 3-oxohexadecanoyl-[ACP] + CO2  (cytosol)
   Genes: OXSM or FASN

26. HMR_2179, EC 2.3.1.85, 2.3.1.86, 1.1.1.100
   3-oxohexadecanoyl-[ACP] + H+ + NADPH -> (R)-3-hydroxypalmitoyl-[ACP] + NADP+  (cytosol)
   Genes: FASN

27. HMR_2180, EC 2.3.1.85, 4.2.1.59
   (R)-3-hydroxypalmitoyl-[ACP] -> (2E)-hexadecenoyl-[ACP] + H2O  (cytosol)
   Genes: FASN

28. HMR_2181, EC 2.3.1.85, 1.3.1.39
   (2E)-hexadecenoyl-[ACP] + H+ + NADPH -> hexadecanoyl-[ACP] + NADP+  (cytosol)
   Genes: FASN

29. HMR_4156, EC 6.4.1.2
   acetyl-CoA + ATP + H+ + HCO3- -> ADP + malonyl-CoA + Pi  (cytosol)
   Genes: ACACB

30. HMR_4295, EC 6.4.1.2
   acetyl-CoA + ATP + H+ + HCO3- -> ADP + malonyl-CoA + Pi  (mitochondria)
   Genes: ACACB

Genes: OXSM, FASN, PECR, MECR, ACACB